Reactions with no subsystem in an organism or community that the file does not name (part 59 of 106)
Subsystem of modelKMX_Inulinase (edkerk/pcSecYeastSpecies), a genome-scale metabolic model of an organism or community that the file does not name. It holds 17131 reactions and 738 genes.

13267. KLMA_40244_Post_translation_PSTA_sec_Ssa1_Ydj1_Snl1_complex
   ATP + H2O + KLMA 40244 translocate 1 → H+ + ADP + phosphate + KLMA 40244 translocate 2  (cytoplasm)

13268. KLMA_40244_Post_translation_PSTA_sec_SEC61SEC63C_complex
   KLMA 40244 translocate 2 → KLMA 40244 translocate 3  (cytoplasm)

13269. KLMA_40245_Post_translation_PSTA_sec_RAC_complex
   KLMA 40245 peptide → KLMA 40245 translocate 1  (cytoplasm)

13270. KLMA_40245_Post_translation_PSTA_sec_Ssa1_Ydj1_Snl1_complex
   ATP + H2O + KLMA 40245 translocate 1 → H+ + ADP + phosphate + KLMA 40245 translocate 2  (cytoplasm)

13271. KLMA_40245_Post_translation_PSTA_sec_SEC61SEC63C_complex
   KLMA 40245 translocate 2 → KLMA 40245 translocate 3  (cytoplasm)

13272. KLMA_40257 signal peptide recognition
   KLMA 40257 peptide → KLMA 40257 translocate 1  (cytoplasm)

13273. KLMA_40257 signal peptide recognition
   KLMA 40257 translocate 1 → KLMA 40257 translocate 2  (cytoplasm)

13274. Biding of KLMA_40257-SRPC-SRC to the translocator SEC61C SRCPC and SRC dissociation
   2 H2O + 2 GTP + KLMA 40257 translocate 2 → H+ + 2 phosphate + 2 GDP + KLMA 40257 translocate 3  (cytoplasm)

13275. Biding of KLMA_40257-SRPC-SRC to the translocator SEC61C alternative SRCPC and SRC dissociation
   2 H2O + 2 GTP + KLMA 40257 translocate 2 → H+ + 2 phosphate + 2 GDP + KLMA 40257 translocate 3  (cytoplasm)

13276. KLMA_40266_Post_translation_PSTA_sec_RAC_complex
   KLMA 40266 peptide → KLMA 40266 translocate 1  (cytoplasm)

13277. KLMA_40266_Post_translation_PSTA_sec_Ssa1_Ydj1_Snl1_complex
   ATP + H2O + KLMA 40266 translocate 1 → H+ + ADP + phosphate + KLMA 40266 translocate 2  (cytoplasm)

13278. KLMA_40266_Post_translation_PSTA_sec_SEC61SEC63C_complex
   KLMA 40266 translocate 2 → KLMA 40266 translocate 3  (cytoplasm)

13279. KLMA_40267 signal peptide recognition
   KLMA 40267 peptide → KLMA 40267 translocate 1  (cytoplasm)

13280. KLMA_40267 signal peptide recognition
   KLMA 40267 translocate 1 → KLMA 40267 translocate 2  (cytoplasm)

13281. Biding of KLMA_40267-SRPC-SRC to the translocator SEC61C SRCPC and SRC dissociation
   2 H2O + 2 GTP + KLMA 40267 translocate 2 → H+ + 2 phosphate + 2 GDP + KLMA 40267 translocate 3  (cytoplasm)

13282. Biding of KLMA_40267-SRPC-SRC to the translocator SEC61C alternative SRCPC and SRC dissociation
   2 H2O + 2 GTP + KLMA 40267 translocate 2 → H+ + 2 phosphate + 2 GDP + KLMA 40267 translocate 3  (cytoplasm)

13283. KLMA_40268 folding into c
   KLMA 40268 peptide → KLMA 40268 folding  (cytoplasm)

13284. KLMA_40268 Misfolding
   KLMA 40268 folding → KLMA 40268 misfolding  (cytoplasm)

13285. KLMA_40268 Misfolding
   KLMA 40268 misfolding → KLMA 40268 subunit  (cytoplasm)

13286. r_KLMA_40268_subunit_degradation
   280 ATP + 280 H2O + KLMA 40268 subunit → 280 H+ + 280 ADP + 280 phosphate + 10 L-glycine + 13 L-serine + 14 L-glutamate + 7 L-glutamine + 19 L-aspartate + 14 L-alanine + 11 L-asparagine + 6 L-arginine + 11 L-threonine + 3 L-cysteine + 5 L-tryptophan + 5 L-methionine + 20 L-leucine + 15 L-valine + 14 L-isoleucine + 17 L-lysine + 11 L-proline + 7 L-histidine + 8 L-phenylalanine + 7 L-tyrosine  (cytoplasm)

13287. KLMA_40290 folding into c
   KLMA 40290 peptide → KLMA 40290 folding  (cytoplasm)

13288. KLMA_40290 Misfolding
   KLMA 40290 folding → KLMA 40290 misfolding  (cytoplasm)

13289. KLMA_40290 Misfolding
   KLMA 40290 misfolding → KLMA 40290 subunit  (cytoplasm)

13290. r_KLMA_40290_subunit_degradation
   388 ATP + 388 H2O + KLMA 40290 subunit → 388 H+ + 388 ADP + 388 phosphate + 17 L-glycine + 17 L-serine + 34 L-glutamate + 10 L-glutamine + 18 L-aspartate + 18 L-alanine + 6 L-asparagine + 14 L-arginine + 18 L-threonine + 6 L-cysteine + 4 L-tryptophan + 7 L-methionine + 33 L-leucine + 21 L-valine + 19 L-isoleucine + 18 L-lysine + 10 L-proline + 6 L-histidine + 11 L-phenylalanine + 13 L-tyrosine  (cytoplasm)

13291. KLMA_40301 folding into c
   KLMA 40301 peptide → KLMA 40301 folding  (cytoplasm)

13292. KLMA_40301 Misfolding
   KLMA 40301 folding → KLMA 40301 misfolding  (cytoplasm)

13293. KLMA_40301 Misfolding
   KLMA 40301 misfolding → KLMA 40301 subunit  (cytoplasm)

13294. r_KLMA_40301_subunit_degradation
   228 ATP + 228 H2O + KLMA 40301 subunit → 228 H+ + 228 ADP + 228 phosphate + 13 L-glycine + 10 L-serine + 14 L-glutamate + 10 L-glutamine + 11 L-aspartate + 13 L-alanine + 8 L-asparagine + L-arginine + 12 L-threonine + 7 L-cysteine + 3 L-tryptophan + 2 L-methionine + 16 L-leucine + 13 L-valine + 11 L-isoleucine + 11 L-lysine + 4 L-proline + 5 L-histidine + 7 L-phenylalanine + 6 L-tyrosine  (cytoplasm)

13295. KLMA_40309 signal peptide recognition
   KLMA 40309 peptide → KLMA 40309 translocate 1  (cytoplasm)

13296. KLMA_40309 signal peptide recognition
   KLMA 40309 translocate 1 → KLMA 40309 translocate 2  (cytoplasm)

13297. Biding of KLMA_40309-SRPC-SRC to the translocator SEC61C SRCPC and SRC dissociation
   2 H2O + 2 GTP + KLMA 40309 translocate 2 → H+ + 2 phosphate + 2 GDP + KLMA 40309 translocate 3  (cytoplasm)

13298. Biding of KLMA_40309-SRPC-SRC to the translocator SEC61C alternative SRCPC and SRC dissociation
   2 H2O + 2 GTP + KLMA 40309 translocate 2 → H+ + 2 phosphate + 2 GDP + KLMA 40309 translocate 3  (cytoplasm)

13299. KLMA_40310 folding into c
   KLMA 40310 peptide → KLMA 40310 folding  (cytoplasm)

13300. KLMA_40310 Misfolding
   KLMA 40310 folding → KLMA 40310 misfolding  (cytoplasm)

13301. KLMA_40310 Misfolding
   KLMA 40310 misfolding → KLMA 40310 subunit  (cytoplasm)

13302. r_KLMA_40310_subunit_degradation
   436 ATP + 436 H2O + KLMA 40310 subunit → 436 H+ + 436 ADP + 436 phosphate + 28 L-glycine + 22 L-serine + 29 L-glutamate + 12 L-glutamine + 19 L-aspartate + 19 L-alanine + 17 L-asparagine + 18 L-arginine + 14 L-threonine + 8 L-cysteine + 3 L-tryptophan + 7 L-methionine + 35 L-leucine + 23 L-valine + 19 L-isoleucine + 18 L-lysine + 13 L-proline + 5 L-histidine + 10 L-phenylalanine + 18 L-tyrosine  (cytoplasm)

13303. KLMA_40337 signal peptide recognition
   KLMA 40337 peptide → KLMA 40337 translocate 1  (cytoplasm)

13304. KLMA_40337 signal peptide recognition
   KLMA 40337 translocate 1 → KLMA 40337 translocate 2  (cytoplasm)

13305. Biding of KLMA_40337-SRPC-SRC to the translocator SEC61C SRCPC and SRC dissociation
   2 H2O + 2 GTP + KLMA 40337 translocate 2 → H+ + 2 phosphate + 2 GDP + KLMA 40337 translocate 3  (cytoplasm)

13306. Biding of KLMA_40337-SRPC-SRC to the translocator SEC61C alternative SRCPC and SRC dissociation
   2 H2O + 2 GTP + KLMA 40337 translocate 2 → H+ + 2 phosphate + 2 GDP + KLMA 40337 translocate 3  (cytoplasm)

13307. KLMA_40338 folding into c
   KLMA 40338 peptide → KLMA 40338 folding  (cytoplasm)

13308. KLMA_40338 Misfolding
   KLMA 40338 folding → KLMA 40338 misfolding  (cytoplasm)

13309. KLMA_40338 Misfolding
   KLMA 40338 misfolding → KLMA 40338 subunit  (cytoplasm)

13310. r_KLMA_40338_subunit_degradation
   386 ATP + 386 H2O + KLMA 40338 subunit → 386 H+ + 386 ADP + 386 phosphate + 21 L-glycine + 25 L-serine + 20 L-glutamate + 8 L-glutamine + 19 L-aspartate + 22 L-alanine + 7 L-asparagine + 13 L-arginine + 16 L-threonine + 5 L-cysteine + L-tryptophan + 10 L-methionine + 27 L-leucine + 27 L-valine + 24 L-isoleucine + 24 L-lysine + 12 L-proline + 3 L-histidine + 8 L-phenylalanine + 6 L-tyrosine  (cytoplasm)

13311. KLMA_40342 folding into c
   KLMA 40342 peptide → KLMA 40342 folding  (cytoplasm)

13312. KLMA_40342 Misfolding
   KLMA 40342 folding → KLMA 40342 misfolding  (cytoplasm)

13313. KLMA_40342 Misfolding
   KLMA 40342 misfolding → KLMA 40342 subunit  (cytoplasm)

13314. r_KLMA_40342_subunit_degradation
   678 ATP + 678 H2O + KLMA 40342 subunit → 678 H+ + 678 ADP + 678 phosphate + 27 L-glycine + 38 L-serine + 36 L-glutamate + 19 L-glutamine + 28 L-aspartate + 42 L-alanine + 27 L-asparagine + 15 L-arginine + 35 L-threonine + 7 L-cysteine + 2 L-tryptophan + 14 L-methionine + 49 L-leucine + 46 L-valine + 43 L-isoleucine + 37 L-lysine + 18 L-proline + 9 L-histidine + 16 L-phenylalanine + 15 L-tyrosine  (cytoplasm)

13315. KLMA_40343 signal peptide recognition
   KLMA 40343 peptide → KLMA 40343 translocate 1  (cytoplasm)

13316. KLMA_40343 signal peptide recognition
   KLMA 40343 translocate 1 → KLMA 40343 translocate 2  (cytoplasm)

13317. Biding of KLMA_40343-SRPC-SRC to the translocator SEC61C SRCPC and SRC dissociation
   2 H2O + 2 GTP + KLMA 40343 translocate 2 → H+ + 2 phosphate + 2 GDP + KLMA 40343 translocate 3  (cytoplasm)

13318. Biding of KLMA_40343-SRPC-SRC to the translocator SEC61C alternative SRCPC and SRC dissociation
   2 H2O + 2 GTP + KLMA 40343 translocate 2 → H+ + 2 phosphate + 2 GDP + KLMA 40343 translocate 3  (cytoplasm)

13319. KLMA_40359 signal peptide recognition
   KLMA 40359 peptide → KLMA 40359 translocate 1  (cytoplasm)

13320. KLMA_40359 signal peptide recognition
   KLMA 40359 translocate 1 → KLMA 40359 translocate 2  (cytoplasm)

13321. Biding of KLMA_40359-SRPC-SRC to the translocator SEC61C SRCPC and SRC dissociation
   2 H2O + 2 GTP + KLMA 40359 translocate 2 → H+ + 2 phosphate + 2 GDP + KLMA 40359 translocate 3  (cytoplasm)

13322. Biding of KLMA_40359-SRPC-SRC to the translocator SEC61C alternative SRCPC and SRC dissociation
   2 H2O + 2 GTP + KLMA 40359 translocate 2 → H+ + 2 phosphate + 2 GDP + KLMA 40359 translocate 3  (cytoplasm)

13323. KLMA_40361 signal peptide recognition
   KLMA 40361 peptide → KLMA 40361 translocate 1  (cytoplasm)

13324. KLMA_40361 signal peptide recognition
   KLMA 40361 translocate 1 → KLMA 40361 translocate 2  (cytoplasm)

13325. Biding of KLMA_40361-SRPC-SRC to the translocator SEC61C SRCPC and SRC dissociation
   2 H2O + 2 GTP + KLMA 40361 translocate 2 → H+ + 2 phosphate + 2 GDP + KLMA 40361 translocate 3  (cytoplasm)

13326. Biding of KLMA_40361-SRPC-SRC to the translocator SEC61C alternative SRCPC and SRC dissociation
   2 H2O + 2 GTP + KLMA 40361 translocate 2 → H+ + 2 phosphate + 2 GDP + KLMA 40361 translocate 3  (cytoplasm)

13327. KLMA_40362 folding into c
   KLMA 40362 peptide → KLMA 40362 folding  (cytoplasm)

13328. KLMA_40362 Misfolding
   KLMA 40362 folding → KLMA 40362 misfolding  (cytoplasm)

13329. KLMA_40362 Misfolding
   KLMA 40362 misfolding → KLMA 40362 subunit  (cytoplasm)

13330. r_KLMA_40362_subunit_degradation
   2380 ATP + 2380 H2O + KLMA 40362 subunit → 2380 H+ + 2380 ADP + 2380 phosphate + 149 L-glycine + 114 L-serine + 138 L-glutamate + 46 L-glutamine + 109 L-aspartate + 137 L-alanine + 74 L-asparagine + 76 L-arginine + 99 L-threonine + 26 L-cysteine + 23 L-tryptophan + 26 L-methionine + 154 L-leucine + 143 L-valine + 118 L-isoleucine + 131 L-lysine + 99 L-proline + 25 L-histidine + 77 L-phenylalanine + 68 L-tyrosine  (cytoplasm)

13331. KLMA_40365 folding into c
   KLMA 40365 peptide → KLMA 40365 folding  (cytoplasm)

13332. KLMA_40365 Misfolding
   KLMA 40365 folding → KLMA 40365 misfolding  (cytoplasm)

13333. KLMA_40365 Misfolding
   KLMA 40365 misfolding → KLMA 40365 subunit  (cytoplasm)

13334. r_KLMA_40365_subunit_degradation
   393 ATP + 393 H2O + KLMA 40365 subunit → 393 H+ + 393 ADP + 393 phosphate + 27 L-glycine + 26 L-serine + 21 L-glutamate + 15 L-glutamine + 13 L-aspartate + 17 L-alanine + 9 L-asparagine + 16 L-arginine + 11 L-threonine + 4 L-cysteine + 6 L-methionine + 29 L-leucine + 28 L-valine + 15 L-isoleucine + 29 L-lysine + 15 L-proline + 3 L-histidine + 14 L-phenylalanine + 6 L-tyrosine  (cytoplasm)

13335. KLMA_40368_Post_translation_PSTA_sec_RAC_complex
   KLMA 40368 peptide → KLMA 40368 translocate 1  (cytoplasm)

13336. KLMA_40368_Post_translation_PSTA_sec_Ssa1_Ydj1_Snl1_complex
   ATP + H2O + KLMA 40368 translocate 1 → H+ + ADP + phosphate + KLMA 40368 translocate 2  (cytoplasm)

13337. KLMA_40368_Post_translation_PSTA_sec_SEC61SEC63C_complex
   KLMA 40368 translocate 2 → KLMA 40368 translocate 3  (cytoplasm)

13338. KLMA_40378 folding into c
   KLMA 40378 peptide → KLMA 40378 folding  (cytoplasm)

13339. KLMA_40378 Misfolding
   KLMA 40378 folding → KLMA 40378 misfolding  (cytoplasm)

13340. KLMA_40378 Misfolding
   KLMA 40378 misfolding → KLMA 40378 subunit  (cytoplasm)

13341. r_KLMA_40378_subunit_degradation
   651 ATP + 651 H2O + KLMA 40378 subunit → 651 H+ + 651 ADP + 651 phosphate + 33 L-glycine + 35 L-serine + 32 L-glutamate + 18 L-glutamine + 39 L-aspartate + 33 L-alanine + 20 L-asparagine + 21 L-arginine + 27 L-threonine + 12 L-cysteine + 8 L-tryptophan + 7 L-methionine + 51 L-leucine + 29 L-valine + 27 L-isoleucine + 33 L-lysine + 22 L-proline + 15 L-histidine + 22 L-phenylalanine + 18 L-tyrosine  (cytoplasm)

13342. KLMA_40388 folding into c
   KLMA 40388 peptide → KLMA 40388 folding  (cytoplasm)

13343. KLMA_40388 Misfolding
   KLMA 40388 folding → KLMA 40388 misfolding  (cytoplasm)

13344. KLMA_40388 Misfolding
   KLMA 40388 misfolding → KLMA 40388 subunit  (cytoplasm)

13345. r_KLMA_40388_subunit_degradation
   469 ATP + 469 H2O + KLMA 40388 subunit → 469 H+ + 469 ADP + 469 phosphate + 29 L-glycine + 25 L-serine + 24 L-glutamate + 6 L-glutamine + 23 L-aspartate + 37 L-alanine + 17 L-asparagine + 11 L-arginine + 19 L-threonine + 3 L-cysteine + 3 L-tryptophan + 9 L-methionine + 25 L-leucine + 24 L-valine + 20 L-isoleucine + 28 L-lysine + 17 L-proline + 11 L-histidine + 17 L-phenylalanine + 14 L-tyrosine  (cytoplasm)

13346. KLMA_40391 signal peptide recognition
   KLMA 40391 peptide → KLMA 40391 translocate 1  (cytoplasm)

13347. KLMA_40391 signal peptide recognition
   KLMA 40391 translocate 1 → KLMA 40391 translocate 2  (cytoplasm)

13348. Biding of KLMA_40391-SRPC-SRC to the translocator SEC61C SRCPC and SRC dissociation
   2 H2O + 2 GTP + KLMA 40391 translocate 2 → H+ + 2 phosphate + 2 GDP + KLMA 40391 translocate 3  (cytoplasm)

13349. Biding of KLMA_40391-SRPC-SRC to the translocator SEC61C alternative SRCPC and SRC dissociation
   2 H2O + 2 GTP + KLMA 40391 translocate 2 → H+ + 2 phosphate + 2 GDP + KLMA 40391 translocate 3  (cytoplasm)

13350. KLMA_40417_Post_translation_PSTA_sec_RAC_complex
   KLMA 40417 peptide → KLMA 40417 translocate 1  (cytoplasm)

13351. KLMA_40417_Post_translation_PSTA_sec_Ssa1_Ydj1_Snl1_complex
   ATP + H2O + KLMA 40417 translocate 1 → H+ + ADP + phosphate + KLMA 40417 translocate 2  (cytoplasm)

13352. KLMA_40417_Post_translation_PSTA_sec_SEC61SEC63C_complex
   KLMA 40417 translocate 2 → KLMA 40417 translocate 3  (cytoplasm)

13353. KLMA_40418 folding into c
   KLMA 40418 peptide → KLMA 40418 folding  (cytoplasm)

13354. KLMA_40418 Misfolding
   KLMA 40418 folding → KLMA 40418 misfolding  (cytoplasm)

13355. KLMA_40418 Misfolding
   KLMA 40418 misfolding → KLMA 40418 subunit  (cytoplasm)

13356. r_KLMA_40418_subunit_degradation
   544 ATP + 544 H2O + KLMA 40418 subunit → 544 H+ + 544 ADP + 544 phosphate + 34 L-glycine + 38 L-serine + 29 L-glutamate + 14 L-glutamine + 19 L-aspartate + 28 L-alanine + 17 L-asparagine + 11 L-arginine + 19 L-threonine + 9 L-cysteine + 3 L-tryptophan + 8 L-methionine + 50 L-leucine + 30 L-valine + 31 L-isoleucine + 27 L-lysine + 15 L-proline + 9 L-histidine + 19 L-phenylalanine + 10 L-tyrosine  (cytoplasm)

13357. KLMA_40419_Post_translation_PSTA_sec_RAC_complex
   KLMA 40419 peptide → KLMA 40419 translocate 1  (cytoplasm)

13358. KLMA_40419_Post_translation_PSTA_sec_Ssa1_Ydj1_Snl1_complex
   ATP + H2O + KLMA 40419 translocate 1 → H+ + ADP + phosphate + KLMA 40419 translocate 2  (cytoplasm)

13359. KLMA_40419_Post_translation_PSTA_sec_SEC61SEC63C_complex
   KLMA 40419 translocate 2 → KLMA 40419 translocate 3  (cytoplasm)

13360. KLMA_40426 folding into c
   KLMA 40426 peptide → KLMA 40426 folding  (cytoplasm)

13361. KLMA_40426 Misfolding
   KLMA 40426 folding → KLMA 40426 misfolding  (cytoplasm)

13362. KLMA_40426 Misfolding
   KLMA 40426 misfolding → KLMA 40426 subunit  (cytoplasm)

13363. r_KLMA_40426_subunit_degradation
   552 ATP + 552 H2O + KLMA 40426 subunit → 552 H+ + 552 ADP + 552 phosphate + 16 L-glycine + 21 L-serine + 32 L-glutamate + 16 L-glutamine + 28 L-aspartate + 18 L-alanine + 26 L-asparagine + 20 L-arginine + 21 L-threonine + 6 L-cysteine + 10 L-tryptophan + 14 L-methionine + 29 L-leucine + 20 L-valine + 41 L-isoleucine + 49 L-lysine + 15 L-proline + 14 L-histidine + 12 L-phenylalanine + 18 L-tyrosine  (cytoplasm)

13364. KLMA_40436 signal peptide recognition
   KLMA 40436 peptide → KLMA 40436 translocate 1  (cytoplasm)

13365. KLMA_40436 signal peptide recognition
   KLMA 40436 translocate 1 → KLMA 40436 translocate 2  (cytoplasm)

13366. Biding of KLMA_40436-SRPC-SRC to the translocator SEC61C SRCPC and SRC dissociation
   2 H2O + 2 GTP + KLMA 40436 translocate 2 → H+ + 2 phosphate + 2 GDP + KLMA 40436 translocate 3  (cytoplasm)

13367. Biding of KLMA_40436-SRPC-SRC to the translocator SEC61C alternative SRCPC and SRC dissociation
   2 H2O + 2 GTP + KLMA 40436 translocate 2 → H+ + 2 phosphate + 2 GDP + KLMA 40436 translocate 3  (cytoplasm)

13368. KLMA_40445 signal peptide recognition
   KLMA 40445 peptide → KLMA 40445 translocate 1  (cytoplasm)

13369. KLMA_40445 signal peptide recognition
   KLMA 40445 translocate 1 → KLMA 40445 translocate 2  (cytoplasm)

13370. Biding of KLMA_40445-SRPC-SRC to the translocator SEC61C SRCPC and SRC dissociation
   2 H2O + 2 GTP + KLMA 40445 translocate 2 → H+ + 2 phosphate + 2 GDP + KLMA 40445 translocate 3  (cytoplasm)

13371. Biding of KLMA_40445-SRPC-SRC to the translocator SEC61C alternative SRCPC and SRC dissociation
   2 H2O + 2 GTP + KLMA 40445 translocate 2 → H+ + 2 phosphate + 2 GDP + KLMA 40445 translocate 3  (cytoplasm)

13372. KLMA_40459 signal peptide recognition
   KLMA 40459 peptide → KLMA 40459 translocate 1  (cytoplasm)

13373. KLMA_40459 signal peptide recognition
   KLMA 40459 translocate 1 → KLMA 40459 translocate 2  (cytoplasm)

13374. Biding of KLMA_40459-SRPC-SRC to the translocator SEC61C SRCPC and SRC dissociation
   2 H2O + 2 GTP + KLMA 40459 translocate 2 → H+ + 2 phosphate + 2 GDP + KLMA 40459 translocate 3  (cytoplasm)

13375. Biding of KLMA_40459-SRPC-SRC to the translocator SEC61C alternative SRCPC and SRC dissociation
   2 H2O + 2 GTP + KLMA 40459 translocate 2 → H+ + 2 phosphate + 2 GDP + KLMA 40459 translocate 3  (cytoplasm)

13376. KLMA_40467 signal peptide recognition
   KLMA 40467 peptide → KLMA 40467 translocate 1  (cytoplasm)

13377. KLMA_40467 signal peptide recognition
   KLMA 40467 translocate 1 → KLMA 40467 translocate 2  (cytoplasm)

13378. Biding of KLMA_40467-SRPC-SRC to the translocator SEC61C SRCPC and SRC dissociation
   2 H2O + 2 GTP + KLMA 40467 translocate 2 → H+ + 2 phosphate + 2 GDP + KLMA 40467 translocate 3  (cytoplasm)

13379. Biding of KLMA_40467-SRPC-SRC to the translocator SEC61C alternative SRCPC and SRC dissociation
   2 H2O + 2 GTP + KLMA 40467 translocate 2 → H+ + 2 phosphate + 2 GDP + KLMA 40467 translocate 3  (cytoplasm)

13380. KLMA_40468 signal peptide recognition
   KLMA 40468 peptide → KLMA 40468 translocate 1  (cytoplasm)

13381. KLMA_40468 signal peptide recognition
   KLMA 40468 translocate 1 → KLMA 40468 translocate 2  (cytoplasm)

13382. Biding of KLMA_40468-SRPC-SRC to the translocator SEC61C SRCPC and SRC dissociation
   2 H2O + 2 GTP + KLMA 40468 translocate 2 → H+ + 2 phosphate + 2 GDP + KLMA 40468 translocate 3  (cytoplasm)

13383. Biding of KLMA_40468-SRPC-SRC to the translocator SEC61C alternative SRCPC and SRC dissociation
   2 H2O + 2 GTP + KLMA 40468 translocate 2 → H+ + 2 phosphate + 2 GDP + KLMA 40468 translocate 3  (cytoplasm)

13384. KLMA_40471 signal peptide recognition
   KLMA 40471 peptide → KLMA 40471 translocate 1  (cytoplasm)

13385. KLMA_40471 signal peptide recognition
   KLMA 40471 translocate 1 → KLMA 40471 translocate 2  (cytoplasm)

13386. Biding of KLMA_40471-SRPC-SRC to the translocator SEC61C SRCPC and SRC dissociation
   2 H2O + 2 GTP + KLMA 40471 translocate 2 → H+ + 2 phosphate + 2 GDP + KLMA 40471 translocate 3  (cytoplasm)

13387. Biding of KLMA_40471-SRPC-SRC to the translocator SEC61C alternative SRCPC and SRC dissociation
   2 H2O + 2 GTP + KLMA 40471 translocate 2 → H+ + 2 phosphate + 2 GDP + KLMA 40471 translocate 3  (cytoplasm)

13388. KLMA_40472 folding into c
   KLMA 40472 peptide → KLMA 40472 folding  (cytoplasm)

13389. KLMA_40472 Misfolding
   KLMA 40472 folding → KLMA 40472 misfolding  (cytoplasm)

13390. KLMA_40472 Misfolding
   KLMA 40472 misfolding → KLMA 40472 subunit  (cytoplasm)

13391. r_KLMA_40472_subunit_degradation
   1978 ATP + 1978 H2O + KLMA 40472 subunit → 1978 H+ + 1978 ADP + 1978 phosphate + 92 L-glycine + 112 L-serine + 93 L-glutamate + 42 L-glutamine + 114 L-aspartate + 90 L-alanine + 76 L-asparagine + 81 L-arginine + 70 L-threonine + 21 L-cysteine + 27 L-tryptophan + 25 L-methionine + 146 L-leucine + 90 L-valine + 88 L-isoleucine + 89 L-lysine + 77 L-proline + 36 L-histidine + 72 L-phenylalanine + 82 L-tyrosine  (cytoplasm)

13392. KLMA_40486 signal peptide recognition
   KLMA 40486 peptide → KLMA 40486 translocate 1  (cytoplasm)

13393. KLMA_40486 signal peptide recognition
   KLMA 40486 translocate 1 → KLMA 40486 translocate 2  (cytoplasm)

13394. Biding of KLMA_40486-SRPC-SRC to the translocator SEC61C SRCPC and SRC dissociation
   2 H2O + 2 GTP + KLMA 40486 translocate 2 → H+ + 2 phosphate + 2 GDP + KLMA 40486 translocate 3  (cytoplasm)

13395. Biding of KLMA_40486-SRPC-SRC to the translocator SEC61C alternative SRCPC and SRC dissociation
   2 H2O + 2 GTP + KLMA 40486 translocate 2 → H+ + 2 phosphate + 2 GDP + KLMA 40486 translocate 3  (cytoplasm)

13396. KLMA_40487 folding into c
   KLMA 40487 peptide → KLMA 40487 folding  (cytoplasm)

13397. KLMA_40487 Misfolding
   KLMA 40487 folding → KLMA 40487 misfolding  (cytoplasm)

13398. KLMA_40487 Misfolding
   KLMA 40487 misfolding → KLMA 40487 subunit  (cytoplasm)

13399. r_KLMA_40487_subunit_degradation
   444 ATP + 444 H2O + KLMA 40487 subunit → 444 H+ + 444 ADP + 444 phosphate + 22 L-glycine + 21 L-serine + 33 L-glutamate + 6 L-glutamine + 16 L-aspartate + 14 L-alanine + 16 L-asparagine + 18 L-arginine + 16 L-threonine + 6 L-cysteine + 3 L-tryptophan + 9 L-methionine + 28 L-leucine + 30 L-valine + 26 L-isoleucine + 20 L-lysine + 16 L-proline + 10 L-histidine + 16 L-phenylalanine + 17 L-tyrosine  (cytoplasm)

13400. KLMA_40491 signal peptide recognition
   KLMA 40491 peptide → KLMA 40491 translocate 1  (cytoplasm)

13401. KLMA_40491 signal peptide recognition
   KLMA 40491 translocate 1 → KLMA 40491 translocate 2  (cytoplasm)

13402. Biding of KLMA_40491-SRPC-SRC to the translocator SEC61C SRCPC and SRC dissociation
   2 H2O + 2 GTP + KLMA 40491 translocate 2 → H+ + 2 phosphate + 2 GDP + KLMA 40491 translocate 3  (cytoplasm)

13403. Biding of KLMA_40491-SRPC-SRC to the translocator SEC61C alternative SRCPC and SRC dissociation
   2 H2O + 2 GTP + KLMA 40491 translocate 2 → H+ + 2 phosphate + 2 GDP + KLMA 40491 translocate 3  (cytoplasm)

13404. KLMA_40494 folding into c
   KLMA 40494 peptide → KLMA 40494 folding  (cytoplasm)

13405. KLMA_40494 Misfolding
   KLMA 40494 folding → KLMA 40494 misfolding  (cytoplasm)

13406. KLMA_40494 Misfolding
   KLMA 40494 misfolding → KLMA 40494 subunit  (cytoplasm)

13407. r_KLMA_40494_subunit_degradation
   1856 ATP + 1856 H2O + KLMA 40494 subunit → 1856 H+ + 1856 ADP + 1856 phosphate + 89 L-glycine + 119 L-serine + 104 L-glutamate + 46 L-glutamine + 95 L-aspartate + 106 L-alanine + 71 L-asparagine + 52 L-arginine + 71 L-threonine + 7 L-cysteine + 16 L-tryptophan + 16 L-methionine + 155 L-leucine + 104 L-valine + 72 L-isoleucine + 106 L-lysine + 63 L-proline + 24 L-histidine + 61 L-phenylalanine + 52 L-tyrosine  (cytoplasm)

13408. KLMA_40502 folding into c
   KLMA 40502 peptide → KLMA 40502 folding  (cytoplasm)

13409. KLMA_40502 Misfolding
   KLMA 40502 folding → KLMA 40502 misfolding  (cytoplasm)

13410. KLMA_40502 Misfolding
   KLMA 40502 misfolding → KLMA 40502 subunit  (cytoplasm)

13411. r_KLMA_40502_subunit_degradation
   278 ATP + 278 H2O + KLMA 40502 subunit → 278 H+ + 278 ADP + 278 phosphate + 12 L-glycine + 9 L-serine + 16 L-glutamate + 13 L-glutamine + 16 L-aspartate + 12 L-alanine + 10 L-asparagine + 10 L-arginine + 12 L-threonine + 2 L-cysteine + 3 L-tryptophan + 5 L-methionine + 21 L-leucine + 11 L-valine + 22 L-isoleucine + 16 L-lysine + 7 L-proline + 6 L-histidine + 6 L-phenylalanine + 6 L-tyrosine  (cytoplasm)

13412. KLMA_40509 signal peptide recognition
   KLMA 40509 peptide → KLMA 40509 translocate 1  (cytoplasm)

13413. KLMA_40509 signal peptide recognition
   KLMA 40509 translocate 1 → KLMA 40509 translocate 2  (cytoplasm)

13414. Biding of KLMA_40509-SRPC-SRC to the translocator SEC61C SRCPC and SRC dissociation
   2 H2O + 2 GTP + KLMA 40509 translocate 2 → H+ + 2 phosphate + 2 GDP + KLMA 40509 translocate 3  (cytoplasm)

13415. Biding of KLMA_40509-SRPC-SRC to the translocator SEC61C alternative SRCPC and SRC dissociation
   2 H2O + 2 GTP + KLMA 40509 translocate 2 → H+ + 2 phosphate + 2 GDP + KLMA 40509 translocate 3  (cytoplasm)

13416. KLMA_40510 folding into c
   KLMA 40510 peptide → KLMA 40510 folding  (cytoplasm)

13417. KLMA_40510 Misfolding
   KLMA 40510 folding → KLMA 40510 misfolding  (cytoplasm)

13418. KLMA_40510 Misfolding
   KLMA 40510 misfolding → KLMA 40510 subunit  (cytoplasm)

13419. r_KLMA_40510_subunit_degradation
   899 ATP + 899 H2O + KLMA 40510 subunit → 899 H+ + 899 ADP + 899 phosphate + 39 L-glycine + 55 L-serine + 63 L-glutamate + 28 L-glutamine + 41 L-aspartate + 43 L-alanine + 32 L-asparagine + 30 L-arginine + 37 L-threonine + 11 L-cysteine + 6 L-tryptophan + 12 L-methionine + 65 L-leucine + 47 L-valine + 39 L-isoleucine + 46 L-lysine + 25 L-proline + 17 L-histidine + 34 L-phenylalanine + 23 L-tyrosine  (cytoplasm)

13420. KLMA_40511 signal peptide recognition
   KLMA 40511 peptide → KLMA 40511 translocate 1  (cytoplasm)

13421. KLMA_40511 signal peptide recognition
   KLMA 40511 translocate 1 → KLMA 40511 translocate 2  (cytoplasm)

13422. Biding of KLMA_40511-SRPC-SRC to the translocator SEC61C SRCPC and SRC dissociation
   2 H2O + 2 GTP + KLMA 40511 translocate 2 → H+ + 2 phosphate + 2 GDP + KLMA 40511 translocate 3  (cytoplasm)

13423. Biding of KLMA_40511-SRPC-SRC to the translocator SEC61C alternative SRCPC and SRC dissociation
   2 H2O + 2 GTP + KLMA 40511 translocate 2 → H+ + 2 phosphate + 2 GDP + KLMA 40511 translocate 3  (cytoplasm)

13424. KLMA_40512 folding into c
   KLMA 40512 peptide → KLMA 40512 folding  (cytoplasm)

13425. KLMA_40512 Misfolding
   KLMA 40512 folding → KLMA 40512 misfolding  (cytoplasm)

13426. KLMA_40512 Misfolding
   KLMA 40512 misfolding → KLMA 40512 subunit  (cytoplasm)

13427. r_KLMA_40512_subunit_degradation
   451 ATP + 451 H2O + KLMA 40512 subunit → 451 H+ + 451 ADP + 451 phosphate + 23 L-glycine + 19 L-serine + 18 L-glutamate + 12 L-glutamine + 28 L-aspartate + 36 L-alanine + 11 L-asparagine + 20 L-arginine + 21 L-threonine + 3 L-cysteine + 8 L-tryptophan + 5 L-methionine + 17 L-leucine + 27 L-valine + 24 L-isoleucine + 20 L-lysine + 15 L-proline + 16 L-histidine + 16 L-phenylalanine + 9 L-tyrosine  (cytoplasm)

13428. KLMA_40523 folding into c
   KLMA 40523 peptide → KLMA 40523 folding  (cytoplasm)

13429. KLMA_40523 Misfolding
   KLMA 40523 folding → KLMA 40523 misfolding  (cytoplasm)

13430. KLMA_40523 Misfolding
   KLMA 40523 misfolding → KLMA 40523 subunit  (cytoplasm)

13431. r_KLMA_40523_subunit_degradation
   1482 ATP + 1482 H2O + KLMA 40523 subunit → 1482 H+ + 1482 ADP + 1482 phosphate + 56 L-glycine + 99 L-serine + 82 L-glutamate + 36 L-glutamine + 80 L-aspartate + 59 L-alanine + 56 L-asparagine + 52 L-arginine + 61 L-threonine + 13 L-cysteine + 10 L-tryptophan + 28 L-methionine + 102 L-leucine + 67 L-valine + 71 L-isoleucine + 101 L-lysine + 63 L-proline + 26 L-histidine + 52 L-phenylalanine + 27 L-tyrosine  (cytoplasm)

13432. KLMA_40524 folding into c
   KLMA 40524 peptide → KLMA 40524 folding  (cytoplasm)

13433. KLMA_40524 Misfolding
   KLMA 40524 folding → KLMA 40524 misfolding  (cytoplasm)

13434. KLMA_40524 Misfolding
   KLMA 40524 misfolding → KLMA 40524 subunit  (cytoplasm)

13435. r_KLMA_40524_subunit_degradation
   542 ATP + 542 H2O + KLMA 40524 subunit → 542 H+ + 542 ADP + 542 phosphate + 29 L-glycine + 31 L-serine + 31 L-glutamate + 14 L-glutamine + 30 L-aspartate + 29 L-alanine + 18 L-asparagine + 21 L-arginine + 18 L-threonine + 8 L-cysteine + L-tryptophan + 12 L-methionine + 28 L-leucine + 36 L-valine + 35 L-isoleucine + 29 L-lysine + 16 L-proline + 11 L-histidine + 12 L-phenylalanine + 9 L-tyrosine  (cytoplasm)

13436. KLMA_40526 folding into c
   KLMA 40526 peptide → KLMA 40526 folding  (cytoplasm)

13437. KLMA_40526 Misfolding
   KLMA 40526 folding → KLMA 40526 misfolding  (cytoplasm)

13438. KLMA_40526 Misfolding
   KLMA 40526 misfolding → KLMA 40526 subunit  (cytoplasm)

13439. r_KLMA_40526_subunit_degradation
   2662 ATP + 2662 H2O + KLMA 40526 subunit → 2662 H+ + 2662 ADP + 2662 phosphate + 131 L-glycine + 138 L-serine + 149 L-glutamate + 75 L-glutamine + 109 L-aspartate + 153 L-alanine + 90 L-asparagine + 77 L-arginine + 144 L-threonine + 11 L-cysteine + 22 L-tryptophan + 41 L-methionine + 182 L-leucine + 158 L-valine + 124 L-isoleucine + 135 L-lysine + 100 L-proline + 38 L-histidine + 103 L-phenylalanine + 69 L-tyrosine  (cytoplasm)

13440. KLMA_40528 signal peptide recognition
   KLMA 40528 peptide → KLMA 40528 translocate 1  (cytoplasm)

13441. KLMA_40528 signal peptide recognition
   KLMA 40528 translocate 1 → KLMA 40528 translocate 2  (cytoplasm)

13442. Biding of KLMA_40528-SRPC-SRC to the translocator SEC61C SRCPC and SRC dissociation
   2 H2O + 2 GTP + KLMA 40528 translocate 2 → H+ + 2 phosphate + 2 GDP + KLMA 40528 translocate 3  (cytoplasm)

13443. Biding of KLMA_40528-SRPC-SRC to the translocator SEC61C alternative SRCPC and SRC dissociation
   2 H2O + 2 GTP + KLMA 40528 translocate 2 → H+ + 2 phosphate + 2 GDP + KLMA 40528 translocate 3  (cytoplasm)

13444. KLMA_40537_Post_translation_PSTA_sec_RAC_complex
   KLMA 40537 peptide → KLMA 40537 translocate 1  (cytoplasm)

13445. KLMA_40537_Post_translation_PSTA_sec_Ssa1_Ydj1_Snl1_complex
   ATP + H2O + KLMA 40537 translocate 1 → H+ + ADP + phosphate + KLMA 40537 translocate 2  (cytoplasm)

13446. KLMA_40537_Post_translation_PSTA_sec_SEC61SEC63C_complex
   KLMA 40537 translocate 2 → KLMA 40537 translocate 3  (cytoplasm)

13447. KLMA_40539_Post_translation_PSTB_sec_Sgt2_Get4_Get5_complex
   KLMA 40539 peptide → KLMA 40539 translocate 1  (cytoplasm)

13448. KLMA_40539_Post_translation_PSTB_sec_Get3_complex
   ATP + H2O + KLMA 40539 translocate 1 → H+ + ADP + phosphate + KLMA 40539 translocate 2  (cytoplasm)

13449. KLMA_40552 folding into c
   KLMA 40552 peptide → KLMA 40552 folding  (cytoplasm)

13450. KLMA_40552 Misfolding
   KLMA 40552 folding → KLMA 40552 misfolding  (cytoplasm)

13451. KLMA_40552 Misfolding
   KLMA 40552 misfolding → KLMA 40552 subunit  (cytoplasm)

13452. r_KLMA_40552_subunit_degradation
   673 ATP + 673 H2O + KLMA 40552 subunit → 673 H+ + 673 ADP + 673 phosphate + 38 L-glycine + 36 L-serine + 28 L-glutamate + 16 L-glutamine + 29 L-aspartate + 44 L-alanine + 22 L-asparagine + 15 L-arginine + 41 L-threonine + 8 L-cysteine + 4 L-tryptophan + 12 L-methionine + 43 L-leucine + 47 L-valine + 42 L-isoleucine + 39 L-lysine + 19 L-proline + 10 L-histidine + 12 L-phenylalanine + 14 L-tyrosine  (cytoplasm)

13453. KLMA_40556 folding into c
   KLMA 40556 peptide → KLMA 40556 folding  (cytoplasm)

13454. KLMA_40556 Misfolding
   KLMA 40556 folding → KLMA 40556 misfolding  (cytoplasm)

13455. KLMA_40556 Misfolding
   KLMA 40556 misfolding → KLMA 40556 subunit  (cytoplasm)

13456. r_KLMA_40556_subunit_degradation
   247 ATP + 247 H2O + KLMA 40556 subunit → 247 H+ + 247 ADP + 247 phosphate + 15 L-glycine + 10 L-serine + 13 L-glutamate + 4 L-glutamine + 12 L-aspartate + 14 L-alanine + 8 L-asparagine + 9 L-arginine + 11 L-threonine + L-cysteine + 6 L-tryptophan + 6 L-methionine + 27 L-leucine + 9 L-valine + 9 L-isoleucine + 10 L-lysine + 7 L-proline + 5 L-histidine + 12 L-phenylalanine + 3 L-tyrosine  (cytoplasm)

13457. KLMA_40569 signal peptide recognition
   KLMA 40569 peptide → KLMA 40569 translocate 1  (cytoplasm)

13458. KLMA_40569 signal peptide recognition
   KLMA 40569 translocate 1 → KLMA 40569 translocate 2  (cytoplasm)

13459. Biding of KLMA_40569-SRPC-SRC to the translocator SEC61C SRCPC and SRC dissociation
   2 H2O + 2 GTP + KLMA 40569 translocate 2 → H+ + 2 phosphate + 2 GDP + KLMA 40569 translocate 3  (cytoplasm)

13460. Biding of KLMA_40569-SRPC-SRC to the translocator SEC61C alternative SRCPC and SRC dissociation
   2 H2O + 2 GTP + KLMA 40569 translocate 2 → H+ + 2 phosphate + 2 GDP + KLMA 40569 translocate 3  (cytoplasm)

13461. KLMA_40571 folding into c
   KLMA 40571 peptide → KLMA 40571 folding  (cytoplasm)

13462. KLMA_40571 Misfolding
   KLMA 40571 folding → KLMA 40571 misfolding  (cytoplasm)

13463. KLMA_40571 Misfolding
   KLMA 40571 misfolding → KLMA 40571 subunit  (cytoplasm)

13464. r_KLMA_40571_subunit_degradation
   243 ATP + 243 H2O + KLMA 40571 subunit → 243 H+ + 243 ADP + 243 phosphate + 14 L-glycine + 17 L-serine + 17 L-glutamate + 2 L-glutamine + 11 L-aspartate + 12 L-alanine + 7 L-asparagine + 8 L-arginine + 15 L-threonine + L-cysteine + L-tryptophan + 5 L-methionine + 13 L-leucine + 13 L-valine + 8 L-isoleucine + 19 L-lysine + 7 L-proline + L-histidine + 12 L-phenylalanine + 5 L-tyrosine  (cytoplasm)

13465. KLMA_40573_Post_translation_PSTA_sec_RAC_complex
   KLMA 40573 peptide → KLMA 40573 translocate 1  (cytoplasm)

13466. KLMA_40573_Post_translation_PSTA_sec_Ssa1_Ydj1_Snl1_complex
   ATP + H2O + KLMA 40573 translocate 1 → H+ + ADP + phosphate + KLMA 40573 translocate 2  (cytoplasm)

13467. KLMA_40573_Post_translation_PSTA_sec_SEC61SEC63C_complex
   KLMA 40573 translocate 2 → KLMA 40573 translocate 3  (cytoplasm)

13468. KLMA_40583 signal peptide recognition
   KLMA 40583 peptide → KLMA 40583 translocate 1  (cytoplasm)

13469. KLMA_40583 signal peptide recognition
   KLMA 40583 translocate 1 → KLMA 40583 translocate 2  (cytoplasm)

13470. Biding of KLMA_40583-SRPC-SRC to the translocator SEC61C SRCPC and SRC dissociation
   2 H2O + 2 GTP + KLMA 40583 translocate 2 → H+ + 2 phosphate + 2 GDP + KLMA 40583 translocate 3  (cytoplasm)

13471. Biding of KLMA_40583-SRPC-SRC to the translocator SEC61C alternative SRCPC and SRC dissociation
   2 H2O + 2 GTP + KLMA 40583 translocate 2 → H+ + 2 phosphate + 2 GDP + KLMA 40583 translocate 3  (cytoplasm)

13472. KLMA_40587 folding into c
   KLMA 40587 peptide → KLMA 40587 folding  (cytoplasm)

13473. KLMA_40587 Misfolding
   KLMA 40587 folding → KLMA 40587 misfolding  (cytoplasm)

13474. KLMA_40587 Misfolding
   KLMA 40587 misfolding → KLMA 40587 subunit  (cytoplasm)

13475. r_KLMA_40587_subunit_degradation
   234 ATP + 234 H2O + KLMA 40587 subunit → 234 H+ + 234 ADP + 234 phosphate + 15 L-glycine + 9 L-serine + 18 L-glutamate + 8 L-glutamine + 7 L-aspartate + 15 L-alanine + 4 L-asparagine + 6 L-arginine + 4 L-threonine + 4 L-methionine + 24 L-leucine + 9 L-valine + 12 L-isoleucine + 15 L-lysine + 10 L-proline + 2 L-histidine + 15 L-phenylalanine + 4 L-tyrosine  (cytoplasm)

13476. KLMA_40592 signal peptide recognition
   KLMA 40592 peptide → KLMA 40592 translocate 1  (cytoplasm)

13477. KLMA_40592 signal peptide recognition
   KLMA 40592 translocate 1 → KLMA 40592 translocate 2  (cytoplasm)

13478. Biding of KLMA_40592-SRPC-SRC to the translocator SEC61C SRCPC and SRC dissociation
   2 H2O + 2 GTP + KLMA 40592 translocate 2 → H+ + 2 phosphate + 2 GDP + KLMA 40592 translocate 3  (cytoplasm)

13479. Biding of KLMA_40592-SRPC-SRC to the translocator SEC61C alternative SRCPC and SRC dissociation
   2 H2O + 2 GTP + KLMA 40592 translocate 2 → H+ + 2 phosphate + 2 GDP + KLMA 40592 translocate 3  (cytoplasm)

13480. KLMA_40627 signal peptide recognition
   KLMA 40627 peptide → KLMA 40627 translocate 1  (cytoplasm)

13481. KLMA_40627 signal peptide recognition
   KLMA 40627 translocate 1 → KLMA 40627 translocate 2  (cytoplasm)

13482. Biding of KLMA_40627-SRPC-SRC to the translocator SEC61C SRCPC and SRC dissociation
   2 H2O + 2 GTP + KLMA 40627 translocate 2 → H+ + 2 phosphate + 2 GDP + KLMA 40627 translocate 3  (cytoplasm)

13483. Biding of KLMA_40627-SRPC-SRC to the translocator SEC61C alternative SRCPC and SRC dissociation
   2 H2O + 2 GTP + KLMA 40627 translocate 2 → H+ + 2 phosphate + 2 GDP + KLMA 40627 translocate 3  (cytoplasm)

13484. KLMA_50001 signal peptide recognition
   KLMA 50001 peptide → KLMA 50001 translocate 1  (cytoplasm)

13485. KLMA_50001 signal peptide recognition
   KLMA 50001 translocate 1 → KLMA 50001 translocate 2  (cytoplasm)

13486. Biding of KLMA_50001-SRPC-SRC to the translocator SEC61C SRCPC and SRC dissociation
   2 H2O + 2 GTP + KLMA 50001 translocate 2 → H+ + 2 phosphate + 2 GDP + KLMA 50001 translocate 3  (cytoplasm)

13487. Biding of KLMA_50001-SRPC-SRC to the translocator SEC61C alternative SRCPC and SRC dissociation
   2 H2O + 2 GTP + KLMA 50001 translocate 2 → H+ + 2 phosphate + 2 GDP + KLMA 50001 translocate 3  (cytoplasm)

13488. KLMA_50016 folding into c
   KLMA 50016 peptide → KLMA 50016 folding  (cytoplasm)

13489. KLMA_50016 Misfolding
   KLMA 50016 folding → KLMA 50016 misfolding  (cytoplasm)

13490. KLMA_50016 Misfolding
   KLMA 50016 misfolding → KLMA 50016 subunit  (cytoplasm)

13491. r_KLMA_50016_subunit_degradation
   586 ATP + 586 H2O + KLMA 50016 subunit → 586 H+ + 586 ADP + 586 phosphate + 50 L-glycine + 23 L-serine + 31 L-glutamate + 9 L-glutamine + 25 L-aspartate + 35 L-alanine + 16 L-asparagine + 14 L-arginine + 17 L-threonine + 11 L-cysteine + 6 L-tryptophan + 14 L-methionine + 32 L-leucine + 41 L-valine + 30 L-isoleucine + 31 L-lysine + 17 L-proline + 18 L-histidine + 19 L-phenylalanine + 13 L-tyrosine  (cytoplasm)

13492. KLMA_50017 folding into c
   KLMA 50017 peptide → KLMA 50017 folding  (cytoplasm)

13493. KLMA_50017 Misfolding
   KLMA 50017 folding → KLMA 50017 misfolding  (cytoplasm)

13494. KLMA_50017 Misfolding
   KLMA 50017 misfolding → KLMA 50017 subunit  (cytoplasm)